Glycine, serine and threonine metabolism in Pseudomonas putida (strain W619)
Subsystem of Path2Models BMID000000142034, a genome-scale metabolic model of Pseudomonas putida (strain W619). It holds 41 reactions and 95 genes.
The model assigns no subsystems; reactions are grouped by the KEGG pathway of their KEGG reaction, so a group may be only a fragment of its pathway. Arrows are two-way because the pipeline did not curate directions.

reaction | equation | compartment | EC | gene rule | PMID
MNXR30981_i: L-2,4-diaminobutyrate:2-oxoglutarate 4-aminotransferase | 2-oxoglutarate + L-2,4-diazaniumylbutyrate <=> L-aspartate 4-semialdehyde + L-glutamate | intracellular | 2.6.1.-, 2.6.1.76 | PputW619_3548 or MetaCyc_GHHJ_3599_MONOMER | -
MNXR832_i: L-Aspartate-4-semialdehyde:NADP+ oxidoreductase (phosphorylating) | H(+) + 4-phosphonato-L-aspartic acid(2-) + NADPH <=> L-aspartate 4-semialdehyde + NADP(+) + phosphate | intracellular | 1.2.1.11 | PputW619_1552 or MetaCyc_GHHJ_1586_MONOMER or MetaCyc_GHHJ_1587_MONOMER | -
MNXR3044_i: L-Homoserine:NAD+ oxidoreductase | H(+) + NADH(2-) + L-aspartate 4-semialdehyde <=> L-homoserine zwitterion + NAD(+) | intracellular | 1.1.1.3 | PputW619_4149 | -
MNXR3047_i: ATP:L-homoserine O-phosphotransferase | H(+) + O-phosphonato-L-homoserine(2-) + ADP <=> ATP + L-homoserine zwitterion | intracellular | 2.7.1.39 | PputW619_5107 or MetaCyc_GHHJ_5202_MONOMER | -
MNXR3045_i: L-homoserine:NADP+ oxidoreductase | H(+) + L-aspartate 4-semialdehyde + NADPH <=> L-homoserine zwitterion + NADP(+) | intracellular | 1.1.1.3 | PputW619_4149 or MetaCyc_GHHJ_4211_MONOMER | -
MNXR947_i: p-Cumic alcohol:NADP+ oxidoreductase | H2O + betaine aldehyde + NADP(+) <=> 2 H(+) + betaine + NADPH | intracellular | 1.2.1.8 | PputW619_0402 or PputW619_4475 | -
MNXR946_i: p-cumic alcohol:NAD+ oxidoreductase | H2O + betaine aldehyde + NAD(+) <=> 2 H(+) + NADH(2-) + betaine | intracellular | 1.2.1.3, 1.2.1.8 | PputW619_0402 or PputW619_4475 or MetaCyc_GHHJ_403_MONOMER or MetaCyc_GHHJ_2336_MONOMER | -
MNXR949_i: Trimethylaminoacetate:L-homosysteine S-methyltransferase | homocysteine zwitterion + betaine <=> N,N-dimethylglycine zwitterion + L-methionine zwitterion | intracellular | 2.1.1.5 | PputW619_0802 or PputW619_1888 | -
MNXR4184_i: 3-Phospho-D-glycerate:NAD+ 2-oxidoreductase | H(+) + NADH(2-) + 3-phospho-hydroxypyruvate <=> 3-phospho-D-glycerate + NAD(+) | intracellular | 1.1.1.95 | PputW619_0310 or MetaCyc_GHHJ_311_MONOMER | -
MNXR4195_i: 2-Phospho-D-glycerate 2,3-phosphomutase | 3-phospho-D-glycerate <=> 2-phospho-D-glycerate | intracellular | 5.4.2.1, 5.4.2.4 | PputW619_0409 or MetaCyc_GHHJ_1760_MONOMER or MetaCyc_GHHJ_3257_MONOMER or MetaCyc_GHHJ_410_MONOMER | -
MNXR2757_i: ATP:(R)-glycerate 2-phosphotransferase | H(+) + 2-phospho-D-glycerate + ADP <=> D-glycerate + ATP | intracellular | 2.7.1.165, 2.7.1.31 | MetaCyc_GHHJ_2355_MONOMER | -
MNXR2756_i: ATP:(R)-glycerate 3-phosphotransferase | H(+) + 3-phospho-D-glycerate + ADP <=> D-glycerate + ATP | intracellular | 2.7.1.31 | PputW619_2690 or MetaCyc_GHHJ_2734_MONOMER | -
MNXR2769_i: D-Glycerate:NAD+ 2-oxidoreductase | H(+) + NADH(2-) + 3-hydroxypyruvate <=> D-glycerate + NAD(+) | intracellular | 1.1.1.26, 1.1.1.29, 1.1.1.79, 1.1.1.81 | PputW619_4426 or PputW619_2309 or PputW619_3625 or MetaCyc_GHHJ_4489_MONOMER | -
MNXR3016_i: D-Glycerate:NADP+ 2-oxidoreductase | H(+) + 3-hydroxypyruvate + NADPH <=> D-glycerate + NADP(+) | intracellular | 1.1.1.79, 1.1.1.81, 1.1.1.92 | PputW619_2309 or PputW619_3625 or PputW619_4426 or MetaCyc_GHHJ_2355_MONOMER or MetaCyc_GHHJ_3677_MONOMER | -
MNXR18214_i: R08558 | H(+) + betaine aldehyde + NADPH <=> NADP(+) + choline | intracellular | 1.1.1.-, 1.1.1.1 | PputW619_0075 or PputW619_0401 | -
MNXR56289_i: choline:acceptor 1-oxidoreductase | choline + an oxidized electron acceptor <=> AH2 + betaine aldehyde | intracellular | 1.1.99.1 | PputW619_0075 or PputW619_0401 or MetaCyc_GHHJ_402_MONOMER | -
MNXR1151_i: R08557 | H(+) + NADH(2-) + betaine aldehyde <=> NAD(+) + choline | intracellular | 1.1.1.-, 1.1.1.1, 1.1.99.1 | PputW619_0075 or PputW619_0401 | -
MNXR2572_i: dihydrolipoylprotein:NAD+ oxidoreductase | H(+) + NADH(2-) + lipoylprotein <=> dihydrolipoylprotein + NAD(+) | intracellular | 1.8.1.4 | PputW619_3510 or PputW619_3745 or PputW619_5145 | -
MNXR55550_i: S-aminomethyldihydrolipoylprotein:(6S)-tetrahydrofolate aminomethyltransferase (ammonia-forming) | NH4(+) + dihydrolipoylprotein + (6R)-5,10-methylenetetrahydrofolate <=> (6S)-5,6,7,8-tetrahydrofolate + S(8)-aminomethyldihydrolipoylprotein | intracellular | 2.1.2.10 | PputW619_4232 or PputW619_5019 or PputW619_4513 or PputW619_4885 | -
MNXR55549_i: glycine:lipoylprotein oxidoreductase (decarboxylating and acceptor-aminomethylating) | CO(2) + S(8)-aminomethyldihydrolipoylprotein <=> glycine + lipoylprotein | intracellular | 1.4.4.2 | PputW619_4230 or PputW619_5017 | -
MNXR5056_i: L-Allothreonine acetaldehyde-lyase | glycine + acetaldehyde <=> L-allothreonine zwitterion | intracellular | 4.1.2.48, 4.1.2.49, 4.1.2.5 | PputW619_4886 | -
MNXR4772_i: sarcosine:oxygen oxidoreductase (demethylating) | H2O + sarcosine + dioxygen <=> hydrogen peroxide + glycine + formaldehyde | intracellular | 1.5.3.1 | PputW619_3166 or PputW619_4881 or PputW619_4882 or PputW619_4883 or PputW619_4884 or MetaCyc_GHHJ_4964_MONOMER or MetaCyc_GHHJ_4965_MONOMER or MetaCyc_GHHJ_4966_MONOMER or MetaCyc_GHHJ_4967_MONOMER or MetaCyc_GHHJ_3209_MONOMER | -
MNXR59169_i: sarcosine:electron-transfer flavoprotein oxidoreductase (demethylating) | H2O + Electron-transferring flavoprotein + sarcosine <=> a reduced electron-transfer flavoprotein + glycine + formaldehyde | intracellular | 1.5.8.3 | PputW619_3166 or PputW619_4881 or PputW619_4882 or PputW619_4883 or PputW619_4884 | -
MNXR2619_i: 5,10-Methylenetetrahydrofolate:glycine hydroxymethyltransferase | (6R)-5,10-methylenetetrahydrofolate + H2O + glycine <=> L-serine + (6S)-5,6,7,8-tetrahydrofolate | intracellular | 2.1.2.1 | PputW619_4513 or PputW619_4885 or PputW619_4232 or PputW619_5019 or MetaCyc_GHHJ_4578_MONOMER or MetaCyc_GHHJ_4968_MONOMER | -
MNXR4486_i: O-phospho-L-serine phosphohydrolase | H2O + O-phospho-L-serine <=> L-serine + phosphate | intracellular | 3.1.3.2, 3.1.3.26, 3.1.3.3, 3.1.3.8 | PputW619_4701 or MetaCyc_GHHJ_4776_MONOMER | -
MNXR4812_i: L-serine ammonia-lyase | NH4(+) + pyruvate <=> L-serine | intracellular | 4.2.1.13, 4.3.1.15, 4.3.1.17, 4.3.1.19 | PputW619_2900 or PputW619_3319 or PputW619_4231 or PputW619_4911 or PputW619_0316 or PputW619_2674 or PputW619_2929 or PputW619_3855 or MetaCyc_GHHJ_2944_MONOMER or MetaCyc_GHHJ_3363_MONOMER or MetaCyc_GHHJ_4293_MONOMER or MetaCyc_GHHJ_4994_MONOMER | -
MNXR58187_i: CDP-diacylglycerol:L-serine 3-phosphatidyltransferase | H(+) + CMP + 3-sn-phosphatidyl-L-serine <=> a CDP-diacylglycerol + L-serine | intracellular | 2.7.8.8 | PputW619_0757 or PputW619_2239 or MetaCyc_GHHJ_2285_MONOMER or MetaCyc_GHHJ_762_MONOMER | -
MNXR5139_i: L-serine hydro-lyase [adding 1-C-(indol-3-yl)glycerol 3-phosphate; L-tryptophan and glyceraldehyde-3-phosphate-forming] | H2O + D-glyceraldehyde 3-phosphate + L-tryptophan zwitterion <=> L-serine + (1S,2R)-1-C-(indol-3-yl)glycerol 3-phosphate(2-) | intracellular | 4.2.1.20 | PputW619_0100 or PputW619_0101 or MetaCyc_GHHJ_101_MONOMER or MetaCyc_GHHJ_100_MONOMER | -
MNXR5465_i: L-Serine:glyoxylate aminotransferase | L-serine + glyoxylate <=> glycine + 3-hydroxypyruvate | intracellular | 2.6.1.45 | PputW619_4513 or PputW619_4885 | -
MNXR5055_i: L-threonine acetaldehyde-lyase (glycine-forming) | glycine + acetaldehyde <=> L-threonine zwitterion | intracellular | 4.1.2.48, 4.1.2.5 | PputW619_4886 or MetaCyc_GHHJ_4969_MONOMER | -
MNXR5058_i: L-threonine ammonia-lyase (2-oxobutanoate-forming) | NH4(+) + 2-oxobutanoate <=> L-threonine zwitterion | intracellular | 4.3.1.19 | PputW619_0316 or PputW619_2674 or PputW619_2929 or PputW619_3855 or MetaCyc_GHHJ_317_MONOMER or MetaCyc_GHHJ_2973_MONOMER | -
MNXR5064_i: O-phospho-L-homoserine phosphate-lyase (adding water;L-threonine-forming) | O-phosphonato-L-homoserine(2-) + H2O <=> L-threonine zwitterion + phosphate | intracellular | 4.2.3.1, 4.2.99.2 | PputW619_4148 or MetaCyc_GHHJ_4210_MONOMER | -
MNXR5057_i: L-threonine:NAD+ oxidoreductase | 2 H(+) + NADH(2-) + L-2-amino-3-oxobutanoate <=> L-threonine zwitterion + NAD(+) | intracellular | 1.1.1.103 | - | -
MNXR2774_i: glycine:oxygen oxidoreductase (deaminating) | H2O + glycine + dioxygen <=> NH4(+) + hydrogen peroxide + glyoxylate | intracellular | 1.4.3.19, 1.4.3.3 | MetaCyc_GHHJ_4619_MONOMER | -
MNXR1358_i: L-cystathionine cysteine-lyase (deaminating; 2-oxobutanoate-forming) | H2O + L-cystathionine dizwitterion <=> NH4(+) + 2-oxobutanoate + L-cysteine zwitterion | intracellular | 4.4.1.1 | PputW619_3903 or MetaCyc_GHHJ_3960_MONOMER | -
MNXR314_i: aminoacetone:oxygen oxidoreductase(deaminating) | NH4(+) + hydrogen peroxide + methylglyoxal <=> ammonioacetone + H2O + dioxygen | intracellular | 1.4.3.21, 1.4.3.4 | PputW619_0482 | -
MNXR4896_i: L-Serine:pyruvate aminotransferase | pyruvate + L-serine <=> L-alanine zwitterion + 3-hydroxypyruvate | intracellular | 2.6.1.51 | MetaCyc_GHHJ_3179_MONOMER | -
MNXR1363_i: L-serine hydro-lyase (adding homocysteine; L-cystathionine-forming) | H2O + L-cystathionine dizwitterion <=> homocysteine zwitterion + L-serine | intracellular | 4.2.1.22 | MetaCyc_GHHJ_1232_MONOMER or MetaCyc_GHHJ_3928_MONOMER | -
MNXR32268_i: 3-Phosphoserine:2-oxoglutarate aminotransferase | 2-oxoglutarate + O-phospho-L-serine <=> 3-phospho-hydroxypyruvate + L-glutamate | intracellular | 2.6.1.52 | PputW619_1375 or MetaCyc_GHHJ_1396_MONOMER | -
MNXR861_i: ATP:L-aspartate 4-phosphotransferase | ATP + L-aspartate(1-) <=> 4-phosphonato-L-aspartic acid(2-) + ADP | intracellular | 2.7.2.4 | PputW619_3762 or MetaCyc_GHHJ_3819_MONOMER | -
MNXR7024_i: Creatine amidinohydrolase | H2O + creatine zwitterion <=> urea + sarcosine | intracellular | 3.5.3.3 | PputW619_2236 or PputW619_3269 or MetaCyc_GHHJ_2282_MONOMER | -

Genes: PputW619_0409, MetaCyc_GHHJ_1760_MONOMER, MetaCyc_GHHJ_3257_MONOMER, MetaCyc_GHHJ_410_MONOMER, PputW619_3548, MetaCyc_GHHJ_3599_MONOMER, PputW619_0075, PputW619_0401, MetaCyc_GHHJ_402_MONOMER, PputW619_0402, PputW619_4475, MetaCyc_GHHJ_403_MONOMER, MetaCyc_GHHJ_2336_MONOMER, PputW619_2690, MetaCyc_GHHJ_2734_MONOMER, PputW619_0310, MetaCyc_GHHJ_311_MONOMER, PputW619_4426, PputW619_2309, PputW619_3625, MetaCyc_GHHJ_4489_MONOMER, PputW619_3903, MetaCyc_GHHJ_3960_MONOMER, PputW619_4886, PputW619_3762, MetaCyc_GHHJ_3819_MONOMER, PputW619_1375, MetaCyc_GHHJ_1396_MONOMER, PputW619_3166, PputW619_4881, PputW619_4882, PputW619_4883, PputW619_4884, MetaCyc_GHHJ_4964_MONOMER, MetaCyc_GHHJ_4965_MONOMER, MetaCyc_GHHJ_4966_MONOMER, MetaCyc_GHHJ_4967_MONOMER, MetaCyc_GHHJ_3209_MONOMER, PputW619_4701, MetaCyc_GHHJ_4776_MONOMER, PputW619_4513, PputW619_4885, PputW619_4232, PputW619_5019, MetaCyc_GHHJ_4578_MONOMER, MetaCyc_GHHJ_4968_MONOMER, PputW619_0316, PputW619_2674, PputW619_2929, PputW619_3855, MetaCyc_GHHJ_317_MONOMER, MetaCyc_GHHJ_2973_MONOMER, MetaCyc_GHHJ_4969_MONOMER, PputW619_4148, MetaCyc_GHHJ_4210_MONOMER, PputW619_1552, MetaCyc_GHHJ_1586_MONOMER, MetaCyc_GHHJ_1587_MONOMER, PputW619_2900, PputW619_3319, PputW619_4231, PputW619_4911, MetaCyc_GHHJ_2944_MONOMER, MetaCyc_GHHJ_3363_MONOMER, MetaCyc_GHHJ_4293_MONOMER, MetaCyc_GHHJ_4994_MONOMER, PputW619_5107, MetaCyc_GHHJ_5202_MONOMER, PputW619_4230, PputW619_5017, PputW619_4149, MetaCyc_GHHJ_4211_MONOMER, PputW619_0482, MetaCyc_GHHJ_2355_MONOMER, MetaCyc_GHHJ_3677_MONOMER, PputW619_3510, PputW619_3745, PputW619_5145, PputW619_2236, PputW619_3269, MetaCyc_GHHJ_2282_MONOMER, PputW619_0757, PputW619_2239, MetaCyc_GHHJ_2285_MONOMER, MetaCyc_GHHJ_762_MONOMER, PputW619_0100, PputW619_0101, MetaCyc_GHHJ_101_MONOMER, MetaCyc_GHHJ_100_MONOMER, PputW619_0802, PputW619_1888, MetaCyc_GHHJ_1232_MONOMER, MetaCyc_GHHJ_3928_MONOMER, MetaCyc_GHHJ_4619_MONOMER, MetaCyc_GHHJ_3179_MONOMER